A KEGG organism pathway
Organism: Alistipes putredinis (Prokaryotes > Bacteria > Bacteroidota > Alistipes) (part 1 of 2)
The steps and any description are KEGG's general ones. This genome's genes are matched to them by orthology.

[Reaction sequence 1]
Step 1: D-Ribulose 5-phosphate <=> D-Arabinose 5-phosphate. D-Arabinose 5-phosphate <=> D-Ribulose 5-phosphate (R01530, EC 5.3.1.13). Catalysed by arabinose-5-phosphate isomerase: L6V35_06095.
Step 2: D-Arabinose 5-phosphate <=> 3-Deoxy-D-manno-octulosonate 8-phosphate. 3-Deoxy-D-manno-octulosonate 8-phosphate + Orthophosphate <=> Phosphoenolpyruvate + D-Arabinose 5-phosphate + H2O (R03254, EC 2.5.1.55). Catalysed by 2-dehydro-3-deoxyphosphooctonate aldolase (KDO 8-P synthase): kdsA (L6V35_02860).
Step 3: 3-Deoxy-D-manno-octulosonate 8-phosphate <=> 3-Deoxy-D-manno-octulosonate. 3-Deoxy-D-manno-octulosonate 8-phosphate + H2O <=> 3-Deoxy-D-manno-octulosonate + Orthophosphate (R03350, EC 3.1.3.45). Catalysed by 3-deoxy-D-manno-octulosonate 8-phosphate phosphatase (KDO 8-P phosphatase): L6V35_05250.
Step 4: 3-Deoxy-D-manno-octulosonate <=> CMP-3-deoxy-D-manno-octulosonate. CTP + 3-Deoxy-D-manno-octulosonate <=> Diphosphate + CMP-3-deoxy-D-manno-octulosonate (R03351, EC 2.7.7.38). Catalysed by 3-deoxy-manno-octulosonate cytidylyltransferase (CMP-KDO synthetase): kdsB (L6V35_08910).

[Reaction sequence 2]
Step 1: Phosphatidate <=> CDP-diacylglycerol. CTP + Phosphatidate <=> Diphosphate + CDP-diacylglycerol (R01799, EC 2.7.7.41). Catalysed by phosphatidate cytidylyltransferase: L6V35_06905.
Step 2: CDP-diacylglycerol <=> Phosphatidylserine. CDP-diacylglycerol + L-Serine <=> CMP + Phosphatidylserine (R01800, EC 2.7.8.8). Catalysed by CDP-diacylglycerol---serine O-phosphatidyltransferase: L6V35_06000.
Step 3: Phosphatidylserine <=> Phosphatidylethanolamine. Phosphatidylserine <=> Phosphatidylethanolamine + CO2 (R02055, EC 4.1.1.65). Catalysed by phosphatidylserine decarboxylase: L6V35_06910.

[Reaction sequence 3 (genes listed for only part of it)]
Step 1: Oxaloacetate <=> Phosphoenolpyruvate. ATP + Oxaloacetate <=> ADP + Phosphoenolpyruvate + CO2 (R00341, EC 4.1.1.49). Catalysed by phosphoenolpyruvate carboxykinase (ATP): pckA (L6V35_05320).
Step 2: Phosphoenolpyruvate <=> 2-Phospho-D-glycerate. Reaction R00658. No gene is listed for this step.
Step 3: 2-Phospho-D-glycerate <=> 3-Phospho-D-glycerate. Reaction R01518. No gene is listed for this step.
Step 4: 3-Phospho-D-glycerate <=> 3-Phospho-D-glyceroyl phosphate. ATP + 3-Phospho-D-glycerate <=> ADP + 3-Phospho-D-glyceroyl phosphate (R01512, EC 2.7.2.3). Catalysed by phosphoglycerate kinase: L6V35_04235.
Step 5: 3-Phospho-D-glyceroyl phosphate <=> D-Glyceraldehyde 3-phosphate. D-Glyceraldehyde 3-phosphate + Orthophosphate + NAD+ <=> 3-Phospho-D-glyceroyl phosphate + NADH + H+ (R01061, EC 1.2.1.12). Catalysed by glyceraldehyde 3-phosphate dehydrogenase (phosphorylating): gap (L6V35_03785).
Step 6: D-Glyceraldehyde 3-phosphate <=> Glycerone phosphate (R01015, EC 5.3.1.1). Catalysed by triosephosphate isomerase (TIM): tpiA (L6V35_08680).
Step 7: Glycerone phosphate + D-Glyceraldehyde 3-phosphate <=> D-Fructose 1,6-bisphosphate. D-Fructose 1,6-bisphosphate <=> Glycerone phosphate + D-Glyceraldehyde 3-phosphate (R01068, EC 4.1.2.13). Catalysed by fructose-bisphosphate aldolase, class II: L6V35_07440.
Step 8: D-Fructose 1,6-bisphosphate <=> D-Fructose 6-phosphate. Reaction R00762. No gene is listed for this step.

[Reaction sequence 4 (genes listed for only part of it)]
Step 1: L-Aspartate <=> 4-Phospho-L-aspartate. ATP + L-Aspartate <=> ADP + 4-Phospho-L-aspartate (R00480, EC 2.7.2.4). Catalysed by bifunctional aspartokinase / homoserine dehydrogenase 1: L6V35_04625.
Step 2: 4-Phospho-L-aspartate <=> L-Aspartate 4-semialdehyde. L-Aspartate 4-semialdehyde + Orthophosphate + NADP+ <=> 4-Phospho-L-aspartate + NADPH + H+ (R02291, EC 1.2.1.11). Catalysed by aspartate-semialdehyde dehydrogenase: L6V35_01745.
Step 3: L-Aspartate 4-semialdehyde <=> (2S,4S)-4-Hydroxy-2,3,4,5-tetrahydrodipicolinate. L-Aspartate 4-semialdehyde + Pyruvate <=> (2S,4S)-4-Hydroxy-2,3,4,5-tetrahydrodipicolinate + H2O (R10147, EC 4.3.3.7). Catalysed by 4-hydroxy-tetrahydrodipicolinate synthase: dapA (L6V35_02335).
Step 4: (2S,4S)-4-Hydroxy-2,3,4,5-tetrahydrodipicolinate <=> 2,3,4,5-Tetrahydrodipicolinate. Reaction R04198 or R04199. No gene is listed for this step.
Step 5: 2,3,4,5-Tetrahydrodipicolinate <=> N-Succinyl-2-L-amino-6-oxoheptanedioate. Succinyl-CoA + 2,3,4,5-Tetrahydrodipicolinate + H2O <=> CoA + N-Succinyl-2-L-amino-6-oxoheptanedioate (R04365, EC 2.3.1.117). Catalysed by 2,3,4,5-tetrahydropyridine-2,6-dicarboxylate N-succinyltransferase: L6V35_03300.
Step 6: N-Succinyl-2-L-amino-6-oxoheptanedioate <=> N-Succinyl-LL-2,6-diaminoheptanedioate. Reaction R04475. No gene is listed for this step.
Step 7: N-Succinyl-LL-2,6-diaminoheptanedioate <=> LL-2,6-Diaminoheptanedioate. Reaction R02734. No gene is listed for this step.
Step 8: LL-2,6-Diaminoheptanedioate <=> meso-2,6-Diaminoheptanedioate. Reaction R02735. No gene is listed for this step.
Step 9: meso-2,6-Diaminoheptanedioate <=> L-Lysine. meso-2,6-Diaminoheptanedioate <=> L-Lysine + CO2 (R00451, EC 4.1.1.20). Catalysed by diaminopimelate decarboxylase: lysA (L6V35_05825).

[Reaction sequence 5 (genes listed for only part of it)]
Step 1: L-Aspartate <=> 4-Phospho-L-aspartate. Reaction R00480 (L6V35_04625), as in step 1 of reaction sequence 4.
Step 2: 4-Phospho-L-aspartate <=> L-Aspartate 4-semialdehyde. Reaction R02291 (L6V35_01745), as in step 2 of reaction sequence 4.
Step 3: L-Aspartate 4-semialdehyde <=> L-Homoserine. L-Homoserine + NAD+ <=> L-Aspartate 4-semialdehyde + NADH + H+ (R01773, EC 1.1.1.3). Catalysed by bifunctional aspartokinase / homoserine dehydrogenase 1: L6V35_04625. Alternatively: L-Homoserine + NADP+ <=> L-Aspartate 4-semialdehyde + NADPH + H+ (R01775, EC 1.1.1.3). Catalysed by bifunctional aspartokinase / homoserine dehydrogenase 1: L6V35_04625.
Step 4: L-Homoserine <=> O-Succinyl-L-homoserine. Reaction R01777. No gene is listed for this step.
Step 5: O-Succinyl-L-homoserine <=> L-Cystathionine. Reaction R03260. No gene is listed for this step.
Step 6: From the product of step 3: L-Homoserine <=> O-Phospho-L-homoserine. Reaction R01771. No gene is listed for this step.
Step 7: O-Phospho-L-homoserine <=> L-Cystathionine. Reaction R13363. No gene is listed for this step.
Step 8: L-Cystathionine <=> L-Homocysteine. L-Cystathionine + H2O <=> L-Homocysteine + Ammonia + Pyruvate (R01286, EC 4.4.1.13). Catalysed by cysteine-S-conjugate beta-lyase: L6V35_01735.
Step 9: L-Homocysteine <=> L-Methionine. Reaction R00946 or R04405. No gene is listed for this step.

[Reaction sequence 6 (genes listed for only part of it)]
Step 1: Chorismate <=> Anthranilate. Reaction R00985 or R00986. No gene is listed for this step.
Step 2: Anthranilate <=> N-(5-Phospho-D-ribosyl)anthranilate. N-(5-Phospho-D-ribosyl)anthranilate + Diphosphate <=> Anthranilate + 5-Phospho-alpha-D-ribose 1-diphosphate (R01073, EC 2.4.2.18). Catalysed by anthranilate phosphoribosyltransferase: trpD (L6V35_07090).
Step 3: N-(5-Phospho-D-ribosyl)anthranilate <=> 1-(2-Carboxyphenylamino)-1-deoxy-D-ribulose 5-phosphate (R03509, EC 5.3.1.24). Catalysed by phosphoribosylanthranilate isomerase: L6V35_07100.
Step 4: 1-(2-Carboxyphenylamino)-1-deoxy-D-ribulose 5-phosphate <=> Indoleglycerol phosphate. 1-(2-Carboxyphenylamino)-1-deoxy-D-ribulose 5-phosphate <=> Indoleglycerol phosphate + CO2 + H2O (R03508, EC 4.1.1.48). Catalysed by indole-3-glycerol phosphate synthase: trpC (L6V35_07095).
Step 5: Indoleglycerol phosphate <=> L-Tryptophan. L-Serine + Indoleglycerol phosphate <=> L-Tryptophan + D-Glyceraldehyde 3-phosphate + H2O (R02722, EC 4.2.1.20). Catalysed by tryptophan synthase alpha chain: trpA (L6V35_07105); tryptophan synthase beta chain: trpB (L6V35_07075).

[Reaction sequence 7 (genes listed for only part of it)]
Step 1: UDP <=> dUDP. dUDP + Thioredoxin disulfide + H2O <=> Thioredoxin + UDP (R02018, EC 1.17.4.1). Catalysed by ribonucleoside-diphosphate reductase alpha chain: L6V35_02395.
Step 2: dUDP <=> dUTP. Reaction R02331. No gene is listed for this step.
Step 3: dUTP <=> dUMP. dUTP + H2O <=> dUMP + Diphosphate (R02100, EC 3.6.1.23). Catalysed by dUTP diphosphatase: dut (L6V35_02715).
Step 4: dUMP <=> dTMP. dUMP + 5,10-Methylenetetrahydrofolate <=> Dihydrofolate + dTMP (R02101, EC 2.1.1.45). Catalysed by thymidylate synthase: L6V35_06395.
Step 5: dTMP <=> dTDP. ATP + dTMP <=> ADP + dTDP (R02094, EC 2.7.4.9). Catalysed by dTMP kinase: tmk (L6V35_03735).
Step 6: dTDP <=> dTTP. Reaction R02093. No gene is listed for this step.

[Reaction sequence 8]
Step 1: Dimethylallyl diphosphate + Isopentenyl diphosphate <=> Geranyl diphosphate. Dimethylallyl diphosphate + Isopentenyl diphosphate <=> Diphosphate + Geranyl diphosphate (R01658, EC 2.5.1.1). Catalysed by geranylgeranyl diphosphate synthase, type II: L6V35_05915.
Step 2: Geranyl diphosphate + Isopentenyl diphosphate <=> trans,trans-Farnesyl diphosphate. Geranyl diphosphate + Isopentenyl diphosphate <=> Diphosphate + trans,trans-Farnesyl diphosphate (R02003, EC 2.5.1.10). Catalysed by geranylgeranyl diphosphate synthase, type II: L6V35_05915.
Step 3: trans,trans-Farnesyl diphosphate + Isopentenyl diphosphate <=> Geranylgeranyl diphosphate. trans,trans-Farnesyl diphosphate + Isopentenyl diphosphate <=> Diphosphate + Geranylgeranyl diphosphate (R02061, EC 2.5.1.29). Catalysed by geranylgeranyl diphosphate synthase, type II: L6V35_05915.

[Reaction sequence 9 (genes listed for only part of it)]
Step 1: UMP <=> UDP. ATP + UMP <=> ADP + UDP (R00158, EC 2.7.4.22). Catalysed by uridylate kinase: pyrH (L6V35_04330).
Step 2: UDP <=> UTP. Reaction R00156. No gene is listed for this step.
Step 3: UTP <=> CTP. ATP + UTP + Ammonia <=> ADP + Orthophosphate + CTP (R00571, EC 6.3.4.2). Catalysed by CTP synthase: L6V35_03365. Alternatively: ATP + UTP + L-Glutamine + H2O <=> ADP + Orthophosphate + CTP + L-Glutamate (R00573, EC 6.3.4.2). Catalysed by CTP synthase: L6V35_03365.
Step 4: CTP <=> CDP. Reaction R00570. No gene is listed for this step.

[Reaction sequence 10 (genes listed for only part of it)]
Step 1: L-Aspartate <=> Iminoaspartate. L-Aspartate + Oxygen <=> Iminoaspartate + Hydrogen peroxide (R00481, EC 1.4.3.16). Catalysed by L-aspartate oxidase: nadB (L6V35_05220).
Step 2: Iminoaspartate <=> Quinolinate. Reaction R04292. No gene is listed for this step.
Step 3: Quinolinate <=> Nicotinate D-ribonucleotide. Reaction R03348. No gene is listed for this step.
Step 4: Nicotinate D-ribonucleotide <=> Deamino-NAD+. ATP + Nicotinate D-ribonucleotide <=> Diphosphate + Deamino-NAD+ (R03005, EC 2.7.7.18). Catalysed by nicotinate-nucleotide adenylyltransferase: nadD (L6V35_07135).
Step 5: Deamino-NAD+ <=> NAD+. ATP + Deamino-NAD+ + L-Glutamine + H2O <=> AMP + Diphosphate + NAD+ + L-Glutamate (R00257, EC 6.3.5.1). Catalysed by NAD+ synthase (glutamine-hydrolysing): L6V35_04095.

[Reaction sequence 11 (genes listed for only part of it)]
Step 1: L-Valine <=> 3-Methyl-2-oxobutanoic acid. L-Valine + 2-Oxoglutarate <=> 3-Methyl-2-oxobutanoic acid + L-Glutamate (R01214, EC 2.6.1.42). Catalysed by branched-chain amino acid aminotransferase: L6V35_02825.
Step 2: 3-Methyl-2-oxobutanoic acid <=> 2-Dehydropantoate. Reaction R01226. No gene is listed for this step.
Step 3: 2-Dehydropantoate <=> (R)-Pantoate. (R)-Pantoate + NADP+ <=> 2-Dehydropantoate + NADPH + H+ (R02472, EC 1.1.1.169). Catalysed by 2-dehydropantoate 2-reductase: L6V35_08880.
Step 4: New starting compound: L-Aspartate <=> beta-Alanine. Reaction R00489. No gene is listed for this step.
Step 5: (R)-Pantoate + beta-Alanine <=> Pantothenate. ATP + (R)-Pantoate + beta-Alanine <=> AMP + Diphosphate + Pantothenate (R02473, EC 6.3.2.1). Catalysed by pantoate--beta-alanine ligase: panC (L6V35_01905).

[Reaction sequence 12 (genes listed for only part of it)]
Step 1: Pantothenate <=> D-4'-Phosphopantothenate. ATP + Pantothenate <=> ADP + D-4'-Phosphopantothenate (R03018, EC 2.7.1.33). Catalysed by type III pantothenate kinase: L6V35_08065.
Step 2: D-4'-Phosphopantothenate <=> (R)-4'-Phosphopantothenoyl-L-cysteine. Reaction R04230 or R04231. No gene is listed for this step.
Step 3: (R)-4'-Phosphopantothenoyl-L-cysteine <=> Pantetheine 4'-phosphate. Reaction R03269. No gene is listed for this step.
Step 4: Pantetheine 4'-phosphate <=> Dephospho-CoA. ATP + Pantetheine 4'-phosphate <=> Diphosphate + Dephospho-CoA (R03035, EC 2.7.7.3). Catalysed by pantetheine-phosphate adenylyltransferase: coaD (L6V35_04125).
Step 5: Dephospho-CoA <=> CoA. ATP + Dephospho-CoA <=> ADP + CoA (R00130, EC 2.7.1.24). Catalysed by dephospho-CoA kinase: coaE (L6V35_09040).

[Reaction sequence 13 (genes listed for only part of it)]
Step 1: Chorismate <=> Prephenate (R01715, EC 5.4.99.5). Catalysed by chorismate mutase: L6V35_04040, L6V35_04045.
Step 2: Prephenate <=> Phenylpyruvate. Prephenate <=> Phenylpyruvate + H2O + CO2 (R01373, EC 4.2.1.51). Catalysed by prephenate dehydratase: L6V35_04060.
Step 3: Phenylpyruvate <=> L-Phenylalanine. Reaction R00694. No gene is listed for this step.

[Reaction sequence 14 (genes listed for only part of it)]
Step 1: IMP <=> N6-(1,2-Dicarboxyethyl)-AMP. GTP + IMP + L-Aspartate <=> GDP + Orthophosphate + N6-(1,2-Dicarboxyethyl)-AMP (R01135, EC 6.3.4.4). Catalysed by adenylosuccinate synthase: L6V35_02990.
Step 2: N6-(1,2-Dicarboxyethyl)-AMP <=> AMP. N6-(1,2-Dicarboxyethyl)-AMP <=> Fumarate + AMP (R01083, EC 4.3.2.2). Catalysed by adenylosuccinate lyase: purB (L6V35_06865).
Step 3: AMP => ADP. Reaction R00127 or R00333. No gene is listed for this step.
Step 4: ADP <=> ATP. Reaction R00331. No gene is listed for this step.

[Reaction sequence 15 (genes listed for only part of it)]
Step 1: Propanoyl-CoA <=> (S)-Methylmalonyl-CoA. Reaction R01859. No gene is listed for this step.
Step 2: (S)-Methylmalonyl-CoA <=> (R)-Methylmalonyl-CoA. (R)-Methylmalonyl-CoA <=> (S)-Methylmalonyl-CoA (R02765, EC 5.1.99.1). Catalysed by methylmalonyl-CoA/ethylmalonyl-CoA epimerase: mce (L6V35_02035).
Step 3: (R)-Methylmalonyl-CoA <=> Succinyl-CoA (R00833, EC 5.4.99.2). Catalysed by methylmalonyl-CoA mutase: L6V35_00230.

[Reaction sequence 16 (genes listed for only part of it)]
Step 1: UDP-glucose <=> UDP-glucuronate. UDP-glucose + H2O + 2 NAD+ <=> UDP-glucuronate + 2 NADH + 2 H+ (R00286, EC 1.1.1.22). Catalysed by UDPglucose 6-dehydrogenase: L6V35_00830.
Step 2: UDP-glucuronate <=> UDP-D-xylose. UDP-glucuronate <=> UDP-D-xylose + CO2 (R01384, EC 4.1.1.35). Catalysed by UDP-glucuronate decarboxylase: L6V35_09090.
Step 3: UDP-D-xylose <=> UDP-L-arabinose. Reaction R01473. No gene is listed for this step.

[Reaction sequence 17 (genes listed for only part of it)]
Step 1: D-Fructose 6-phosphate <=> D-Mannose 6-phosphate. D-Mannose 6-phosphate <=> D-Fructose 6-phosphate (R00772, EC 5.3.1.8). Catalysed by mannose-6-phosphate isomerase: L6V35_07290.
Step 2: D-Mannose 6-phosphate <=> D-Mannose 1-phosphate. Reaction R01818. No gene is listed for this step.
Step 3: D-Mannose 1-phosphate <=> GDP-mannose. GTP + D-Mannose 1-phosphate <=> Diphosphate + GDP-mannose (R00885, EC 2.7.7.13). Catalysed by mannose-1-phosphate guanylyltransferase: L6V35_06005.

[Further reactions]
* Acetoacetyl-[acp] <=> (3R)-3-Hydroxybutanoyl-[acyl-carrier protein]. (3R)-3-Hydroxybutanoyl-[acyl-carrier protein] + NADP+ <=> Acetoacetyl-[acp] + NADPH + H+ (R04533, EC 1.1.1.100). Catalysed by 3-oxoacyl-[acyl-carrier protein] reductase: fabG (L6V35_01810).
* 3-Oxohexanoyl-[acp] <=> (3R)-3-Hydroxyhexanoyl-[acyl-carrier protein]. (3R)-3-Hydroxyhexanoyl-[acyl-carrier protein] + NADP+ <=> 3-Oxohexanoyl-[acp] + NADPH + H+ (R04953, EC 1.1.1.100). Catalysed by 3-oxoacyl-[acyl-carrier protein] reductase: fabG.
* 3-Oxooctanoyl-[acp] <=> (3R)-3-Hydroxyoctanoyl-[acyl-carrier protein]. (3R)-3-Hydroxyoctanoyl-[acyl-carrier protein] + NADP+ <=> 3-Oxooctanoyl-[acp] + NADPH + H+ (R04536, EC 1.1.1.100). Catalysed by 3-oxoacyl-[acyl-carrier protein] reductase: fabG.
* 3-Oxodecanoyl-[acp] <=> (3R)-3-Hydroxydecanoyl-[acyl-carrier protein]. (3R)-3-Hydroxydecanoyl-[acyl-carrier protein] + NADP+ <=> 3-Oxodecanoyl-[acp] + NADPH (R04534, EC 1.1.1.100). Catalysed by 3-oxoacyl-[acyl-carrier protein] reductase: fabG.
* 3-Oxododecanoyl-[acp] <=> (3R)-3-Hydroxydodecanoyl-[acyl-carrier protein]. (3R)-3-Hydroxydodecanoyl-[acyl-carrier protein] + NADP+ <=> 3-Oxododecanoyl-[acp] + NADPH + H+ (R04964, EC 1.1.1.100). Catalysed by 3-oxoacyl-[acyl-carrier protein] reductase: fabG.
* 3-Oxotetradecanoyl-[acp] <=> (3R)-3-Hydroxytetradecanoyl-[acyl-carrier protein]. (3R)-3-Hydroxytetradecanoyl-[acyl-carrier protein] + NADP+ <=> 3-Oxotetradecanoyl-[acp] + NADPH + H+ (R04566, EC 1.1.1.100). Catalysed by 3-oxoacyl-[acyl-carrier protein] reductase: fabG.
* 3-Oxohexadecanoyl-[acp] <=> (3R)-3-Hydroxypalmitoyl-[acyl-carrier protein]. (3R)-3-Hydroxypalmitoyl-[acyl-carrier protein] + NADP+ <=> 3-Oxohexadecanoyl-[acp] + NADPH + H+ (R04543, EC 1.1.1.100). Catalysed by 3-oxoacyl-[acyl-carrier protein] reductase: fabG.
* Succinate <=> Fumarate. Quinone + Succinate <=> Hydroquinone + Fumarate (R02164, EC 1.3.5.1). Catalysed by succinate dehydrogenase cytochrome b subunit: L6V35_05105.
* Succinyl-CoA <=> 2-Oxoglutarate. 2 Reduced ferredoxin + Succinyl-CoA + CO2 + 2 H+ <=> 2 Oxidized ferredoxin + 2-Oxoglutarate + CoA (R01197, EC 1.2.7.3). Catalysed by 2-oxoglutarate ferredoxin oxidoreductase subunit delta: L6V35_08570.
* (2S)-Ethylmalonyl-CoA <=> (2R)-Ethylmalonyl-CoA (R09979, EC 5.1.99.1). Catalysed by methylmalonyl-CoA/ethylmalonyl-CoA epimerase: mce.
* 2-Oxoglutarate <=> L-Glutamate. L-Glutamate + NADP+ + H2O <=> 2-Oxoglutarate + Ammonia + NADPH + H+ (R00248, EC 1.4.1.13, 1.4.1.4). Catalysed by glutamate dehydrogenase (NADP+): gdhA (L6V35_01740), gdhA (L6V35_09845); glutamate synthase (NADPH) small chain: L6V35_08325.
* D-Erythrose 4-phosphate + Glycerone phosphate <=> Sedoheptulose 1,7-bisphosphate. Sedoheptulose 1,7-bisphosphate <=> Glycerone phosphate + D-Erythrose 4-phosphate (R01829, EC 4.1.2.13). Catalysed by fructose-bisphosphate aldolase, class II: L6V35_07440.
* D-Ribose 5-phosphate <=> D-Ribulose 5-phosphate (R01056, EC 5.3.1.6). Catalysed by ribose 5-phosphate isomerase B: rpiB (L6V35_08700).
* 6-(Hydroxymethyl)-7,8-dihydropterin <=> 6-Hydroxymethyl-7,8-dihydropterin diphosphate. ATP + 6-(Hydroxymethyl)-7,8-dihydropterin <=> AMP + 6-Hydroxymethyl-7,8-dihydropterin diphosphate (R03503, EC 2.7.6.3). Catalysed by 2-amino-4-hydroxy-6-hydroxymethyldihydropteridine diphosphokinase: folK (L6V35_02705).
* 6-(Hydroxymethyl)-7,8-dihydropterin <=> Dihydropteroate. 6-(Hydroxymethyl)-7,8-dihydropterin + 4-Aminobenzoate <=> Dihydropteroate + H2O (R03066, EC 2.5.1.15). Catalysed by dihydropteroate synthase: folP (L6V35_09045).
* 6-Hydroxymethyl-7,8-dihydropterin diphosphate <=> Dihydropteroate. 6-Hydroxymethyl-7,8-dihydropterin diphosphate + 4-Aminobenzoate <=> Diphosphate + Dihydropteroate (R03067, EC 2.5.1.15). Catalysed by dihydropteroate synthase: folP.
* Dihydropteroate <=> Dihydrofolate. ATP + Dihydropteroate + L-Glutamate <=> ADP + Orthophosphate + Dihydrofolate (R02237, EC 6.3.2.12, 6.3.2.17). Catalysed by dihydrofolate synthase / folylpolyglutamate synthase: L6V35_02215.
* Dihydrofolate <=> Tetrahydrofolate. Tetrahydrofolate + NAD+ <=> Dihydrofolate + NADH + H+ (R00936, EC 1.5.1.3). Catalysed by dihydrofolate reductase: L6V35_06380.
* Dihydrofolate <=> Tetrahydrofolate. Tetrahydrofolate + NADP+ <=> Dihydrofolate + NADPH + H+ (R00939, EC 1.5.1.3). Catalysed by dihydrofolate reductase: L6V35_06380.
* 5'-Phosphoribosylglycinamide <=> 5'-Phosphoribosyl-N-formylglycinamide. 10-Formyltetrahydrofolate + 5'-Phosphoribosylglycinamide <=> Tetrahydrofolate + 5'-Phosphoribosyl-N-formylglycinamide (R04325, EC 2.1.2.2). Catalysed by phosphoribosylglycinamide formyltransferase 1: L6V35_03130.
* 1-(5'-Phosphoribosyl)-5-amino-4-(N-succinocarboxamide)-imidazole <=> 1-(5'-Phosphoribosyl)-5-amino-4-imidazolecarboxamide. 1-(5'-Phosphoribosyl)-5-amino-4-(N-succinocarboxamide)-imidazole <=> Fumarate + 1-(5'-Phosphoribosyl)-5-amino-4-imidazolecarboxamide (R04559, EC 4.3.2.2). Catalysed by adenylosuccinate lyase: purB.
* Pyruvate <=> (S)-2-Acetolactate. (S)-2-Acetolactate + CO2 <=> 2 Pyruvate (R00226, EC 2.2.1.6). Catalysed by acetolactate synthase I/II/III large subunit: ilvB (L6V35_09475); acetolactate synthase I/III small subunit: ilvN (L6V35_09470).
* 2-Oxobutanoate <=> (S)-2-Aceto-2-hydroxybutanoate. Pyruvate + 2-Oxobutanoate <=> (S)-2-Aceto-2-hydroxybutanoate + CO2 (R08648, EC 2.2.1.6). Catalysed by acetolactate synthase I/II/III large subunit: ilvB; acetolactate synthase I/III small subunit: ilvN.
* (S)-3-Methyl-2-oxopentanoic acid <=> L-Isoleucine. L-Isoleucine + 2-Oxoglutarate <=> (S)-3-Methyl-2-oxopentanoic acid + L-Glutamate (R02199, EC 2.6.1.42). Catalysed by branched-chain amino acid aminotransferase: L6V35_02825.
* N-(5'-Phospho-D-1'-ribulosylformimino)-5-amino-1-(5''-phospho-D-ribosyl)-4-imidazolecarboxamide <=> D-erythro-1-(Imidazol-4-yl)glycerol 3-phosphate. N-(5'-Phospho-D-1'-ribulosylformimino)-5-amino-1-(5''-phospho-D-ribosyl)-4-imidazolecarboxamide + L-Glutamine <=> D-erythro-1-(Imidazol-4-yl)glycerol 3-phosphate + 1-(5'-Phosphoribosyl)-5-amino-4-imidazolecarboxamide + L-Glutamate (R04558, EC 4.3.2.10). Catalysed by imidazole glycerol-phosphate synthase subunit HisF: hisF (L6V35_01450).
* Glycine <=> L-Serine. 5,10-Methylenetetrahydrofolate + Glycine + H2O <=> Tetrahydrofolate + L-Serine (R00945, EC 2.1.2.1). Catalysed by glycine hydroxymethyltransferase: L6V35_01805.
* UDP-2,3-bis(3-hydroxytetradecanoyl)glucosamine + Lipid X <=> Lipid A disaccharide. UDP-2,3-bis(3-hydroxytetradecanoyl)glucosamine + Lipid X <=> UDP + Lipid A disaccharide (R04606, EC 2.4.1.182). Catalysed by lipid-A-disaccharide synthase: lpxB (L6V35_04835).
* KDO2-lipid IVA <=> Lauroyl-KDO2-lipid IV(A). Dodecanoyl-[acyl-carrier protein] + KDO2-lipid IVA <=> Lauroyl-KDO2-lipid IV(A) + Acyl-carrier protein (R05146, EC 2.3.1.241). Catalysed by Kdo2-lipid IVA lauroyltransferase/acyltransferase: L6V35_05795.
* Hydroxymethylbilane <=> Uroporphyrinogen III. Hydroxymethylbilane <=> Uroporphyrinogen III + H2O (R03165, EC 4.2.1.75). Catalysed by uroporphyrinogen-III synthase: L6V35_02285.
* 2-Phosphoglycolate <=> Glycolate. 2-Phosphoglycolate + H2O <=> Glycolate + Orthophosphate (R01334, EC 3.1.3.18). Catalysed by phosphoglycolate phosphatase: L6V35_08590.
* Glycine <=> Ammonia. Glycine + Tetrahydrofolate + NAD+ <=> 5,10-Methylenetetrahydrofolate + Ammonia + CO2 + NADH + H+ (R01221, EC 1.4.1.27). Catalysed by dihydrolipoyl dehydrogenase: L6V35_04595.
* Malonyl-[acyl-carrier protein] <=> Malonyl-[acp] methyl ester. S-Adenosyl-L-methionine + Malonyl-[acyl-carrier protein] <=> S-Adenosyl-L-homocysteine + Malonyl-[acp] methyl ester (R09543, EC 2.1.1.197). Catalysed by malonyl-CoA O-methyltransferase: L6V35_03960.
* 3-Ketoglutaryl-[acp] methyl ester <=> 3-Hydroxyglutaryl-[acp] methyl ester. 3-Ketoglutaryl-[acp] methyl ester + NADPH + H+ <=> 3-Hydroxyglutaryl-[acp] methyl ester + NADP+ (R10116, EC 1.1.1.100). Catalysed by 3-oxoacyl-[acyl-carrier protein] reductase: fabG.
* 3-Ketopimeloyl-[acp] methyl ester <=> 3-Hydroxypimeloyl-[acp] methyl ester. 3-Ketopimeloyl-[acp] methyl ester + NADPH + H+ <=> 3-Hydroxypimeloyl-[acp] methyl ester + NADP+ (R10120, EC 1.1.1.100). Catalysed by 3-oxoacyl-[acyl-carrier protein] reductase: fabG.
* 6,7-Dimethyl-8-(D-ribityl)lumazine <=> Riboflavin. 2 6,7-Dimethyl-8-(D-ribityl)lumazine <=> Riboflavin + 5-Amino-6-(1-D-ribitylamino)uracil (R00066, EC 2.5.1.9). Catalysed by riboflavin synthase: L6V35_06970.
* Riboflavin <=> FMN. ATP + Riboflavin <=> ADP + FMN (R00549, EC 2.7.1.26). Catalysed by riboflavin kinase / FMN adenylyltransferase: L6V35_08815.
* FMN <=> FAD. ATP + FMN <=> Diphosphate + FAD (R00161, EC 2.7.7.2). Catalysed by riboflavin kinase / FMN adenylyltransferase: L6V35_08815.
* Thiamin monophosphate <=> Thiamin diphosphate. ATP + Thiamin monophosphate <=> ADP + Thiamin diphosphate (R00617, EC 2.7.4.16). Catalysed by thiamine-monophosphate kinase: thiL (L6V35_07780), thiL (L6V35_09940).
* 1,4-Dihydroxy-2-naphthoate + all-trans-Polyprenyl diphosphate <=> Demethylmenaquinol. all-trans-Polyprenyl diphosphate + 1,4-Dihydroxy-2-naphthoate <=> Demethylmenaquinol + Diphosphate + CO2 (R10757, EC 2.5.1.74). Catalysed by 1,4-dihydroxy-2-naphthoate polyprenyltransferase: L6V35_01195, menA (L6V35_05080).
* Demethylmenaquinol <=> Menaquinol. Demethylmenaquinol + S-Adenosyl-L-methionine <=> Menaquinol + S-Adenosyl-L-homocysteine (R09736, EC 2.1.1.163). Catalysed by demethylmenaquinone methyltransferase / 2-methoxy-6-polyprenyl-1,4-benzoquinol methylase: ubiE (L6V35_01945).
* 2-Methoxy-6-all-trans-polyprenyl-1,4-benzoquinol <=> 5-Methoxy-2-methyl-3-(all-trans-polyprenyl)benzene-1,4-diol. S-Adenosyl-L-methionine + 2-Methoxy-6-all-trans-polyprenyl-1,4-benzoquinol <=> S-Adenosyl-L-homocysteine + 5-Methoxy-2-methyl-3-(all-trans-polyprenyl)benzene-1,4-diol (R09737, EC 2.1.1.201). Catalysed by demethylmenaquinone methyltransferase / 2-methoxy-6-polyprenyl-1,4-benzoquinol methylase: ubiE.
* ADP <=> dADP. dADP + Thioredoxin disulfide + H2O <=> Thioredoxin + ADP (R02017, EC 1.17.4.1). Catalysed by ribonucleoside-diphosphate reductase alpha chain: L6V35_02395.
* GDP <=> dGDP. dGDP + Thioredoxin disulfide + H2O <=> GDP + Thioredoxin (R02019, EC 1.17.4.1). Catalysed by ribonucleoside-diphosphate reductase alpha chain: L6V35_02395.
* CDP <=> dCDP. dCDP + Thioredoxin disulfide + H2O <=> Thioredoxin + CDP (R02024, EC 1.17.4.1). Catalysed by ribonucleoside-diphosphate reductase alpha chain: L6V35_02395.
* L-Leucine <=> 4-Methyl-2-oxopentanoate. L-Leucine + 2-Oxoglutarate <=> 4-Methyl-2-oxopentanoate + L-Glutamate (R01090, EC 2.6.1.42). Catalysed by branched-chain amino acid aminotransferase: L6V35_02825.
* Enzyme N6-(dihydrolipoyl)lysine <=> Enzyme N6-(lipoyl)lysine. Enzyme N6-(dihydrolipoyl)lysine + NAD+ <=> Enzyme N6-(lipoyl)lysine + NADH + H+ (R07618, EC 1.8.1.4). Catalysed by dihydrolipoyl dehydrogenase: L6V35_04595.
* 2-Phospho-4-(cytidine 5'-diphospho)-2-C-methyl-D-erythritol <=> 2-C-Methyl-D-erythritol 2,4-cyclodiphosphate. 2-Phospho-4-(cytidine 5'-diphospho)-2-C-methyl-D-erythritol <=> 2-C-Methyl-D-erythritol 2,4-cyclodiphosphate + CMP (R05637, EC 4.6.1.12). Catalysed by 2-C-methyl-D-erythritol 2,4-cyclodiphosphate synthase: ispF (L6V35_00410).
* 1-Hydroxy-2-methyl-2-butenyl 4-diphosphate <=> Isopentenyl diphosphate. 1-Hydroxy-2-methyl-2-butenyl 4-diphosphate + 2 Reduced ferredoxin + 2 H+ <=> Isopentenyl diphosphate + 2 Oxidized ferredoxin + H2O (R05884, EC 1.17.7.4). Catalysed by 4-hydroxy-3-methylbut-2-en-1-yl diphosphate reductase: L6V35_02195.
* N-Acetyl-L-citrulline <=> L-Citrulline. N-Acetyl-L-citrulline + H2O <=> Acetate + L-Citrulline (R09107, EC 3.5.1.16). Catalysed by acetylornithine deacetylase: L6V35_06510.
* Indoleglycerol phosphate <=> Indole. Indoleglycerol phosphate <=> Indole + D-Glyceraldehyde 3-phosphate (R02340, EC 4.2.1.20). Catalysed by tryptophan synthase alpha chain: trpA; tryptophan synthase beta chain: trpB.
* 7,8-Dihydroneopterin 3'-triphosphate <=> 6-Carboxy-5,6,7,8-tetrahydropterin. 7,8-Dihydroneopterin 3'-triphosphate + H2O <=> 6-Carboxy-5,6,7,8-tetrahydropterin + Acetaldehyde + Triphosphate (R09959, EC 4.1.2.50). Catalysed by 6-pyruvoyltetrahydropterin/6-carboxytetrahydropterin synthase: L6V35_04080.
* 2-Dehydro-3-deoxy-D-arabino-heptonate 7-phosphate <=> 3-Dehydroquinate. 2-Dehydro-3-deoxy-D-arabino-heptonate 7-phosphate <=> 3-Dehydroquinate + Orthophosphate (R03083, EC 4.2.3.4). Catalysed by 3-dehydroquinate synthase: L6V35_02870.
* 3-Dehydroquinate <=> 3-Dehydroshikimate. 3-Dehydroquinate <=> 3-Dehydroshikimate + H2O (R03084, EC 4.2.1.10). Catalysed by 3-dehydroquinate dehydratase II: aroQ (L6V35_09935).
* Shikimate <=> Shikimate 3-phosphate. ATP + Shikimate <=> ADP + Shikimate 3-phosphate (R02412, EC 2.7.1.71). Catalysed by shikimate kinase: L6V35_09130.
* Shikimate 3-phosphate <=> 5-O-(1-Carboxyvinyl)-3-phosphoshikimate. Phosphoenolpyruvate + Shikimate 3-phosphate <=> Orthophosphate + 5-O-(1-Carboxyvinyl)-3-phosphoshikimate (R03460, EC 2.5.1.19). Catalysed by 3-phosphoshikimate 1-carboxyvinyltransferase: aroA (L6V35_02525).
* Acetate <=> Acetyl phosphate. ATP + Acetate <=> ADP + Acetyl phosphate (R00315, EC 2.7.2.1). Catalysed by acetate kinase: L6V35_03385.
* 5,10-Methylenetetrahydrofolate <=> 5-Methyltetrahydrofolate. 5-Methyltetrahydrofolate + NAD+ <=> 5,10-Methylenetetrahydrofolate + NADH + H+ (R07168, EC 1.5.1.54). Catalysed by methylenetetrahydrofolate reductase (NADH): L6V35_00760.
* 2-Oxo-3-hydroxy-4-phosphobutanoate <=> O-Phospho-4-hydroxy-L-threonine. O-Phospho-4-hydroxy-L-threonine + 2-Oxoglutarate <=> 2-Oxo-3-hydroxy-4-phosphobutanoate + L-Glutamate (R05085, EC 2.6.1.52). Catalysed by phosphoserine aminotransferase: serC (L6V35_07120).
* IMP <=> Inosine. IMP + H2O <=> Inosine + Orthophosphate (R01126, EC 3.1.3.5). Catalysed by 5'/3'-nucleotidase: surE (L6V35_00030).
* AMP <=> Adenosine. AMP + H2O <=> Adenosine + Orthophosphate (R00183, EC 3.1.3.5). Catalysed by 5'/3'-nucleotidase: surE.
* Thiamin monophosphate <=> Thiamine. Thiamin monophosphate + H2O <=> Thiamine + Orthophosphate (R02135, EC 3.1.3.100). Catalysed by ribosome biogenesis GTPase / thiamine phosphate phosphatase: rsgA (L6V35_01400).
* 2-trans,6-trans-Farnesal <=> Farnesoic acid. 2-trans,6-trans-Farnesal + NAD+ + H2O <=> Farnesoic acid + NADH + H+ (R08146, EC 1.2.1.3). Catalysed by aldehyde dehydrogenase (NAD+): L6V35_09765, L6V35_09770.
* Carbamoyl phosphate <=> N-Carbamoyl-L-aspartate. Carbamoyl phosphate + L-Aspartate <=> Orthophosphate + N-Carbamoyl-L-aspartate (R01397, EC 2.1.3.2). Catalysed by aspartate carbamoyltransferase regulatory subunit: pyrI (L6V35_09980).
* (S)-Dihydroorotate <=> Orotate. (S)-Dihydroorotate + Fumarate <=> Orotate + Succinate (R01867, EC 1.3.98.1). Catalysed by dihydroorotate dehydrogenase (fumarate): L6V35_04610.

This pathway is Metabolic pathways - Alistipes putredinis.
KEGG pathway aput01100
Class: Pathway map
